ecMouseGEM_batch (ecModels, model): N-glycan metabolism (part 2 of 2)
Organism: an organism that the file does not name
202 reactions and 68 genes.

103. (No1)
   (alpha-D-Glucosyl)3-(alpha-D-mannosyl)8-beta-D-mannosyl-diacetylchitobiosyl-L-asparagine (protein) [endoplasmic reticulum] + H2O [endoplasmic reticulum] + 1.3889e-06 prot_Q80UM7 [cytosol] => (alpha-D-Glucosyl)2-(alpha-D-mannosyl)8-beta-D-mannosyl-diacetylchitobiosyl-L-asparagine (protein) [endoplasmic reticulum] + glucose [endoplasmic reticulum]
   Genes: Mogs

104. (No1)
   (alpha-D-Glucosyl)2-(alpha-D-mannosyl)8-beta-D-mannosyl-diacetylchitobiosyl-L-asparagine (protein) [endoplasmic reticulum] + H2O [endoplasmic reticulum] + 1.3889e-06 prot_Q8BHN3 [cytosol] => (alpha-D-Glucosyl)-(alpha-D-mannosyl)8-beta-D-mannosyl-diacetylchitobiosyl-L-asparagine (protein) [endoplasmic reticulum] + glucose [endoplasmic reticulum]
   Genes: Ganab

105. MA-R07288
   (alpha-D-Glucosyl)-(alpha-D-mannosyl)8-beta-D-mannosyl-diacetylchitobiosyl-L-asparagine (protein) + H2O => glucosyl-(alpha-D-mannosyl)7-beta-D-mannosyl-diacetylchitobiosyl-L-asparagine, isoform C (protein) + mannose  (endoplasmic reticulum)

106. (arm)
   glucosyl-(alpha-D-mannosyl)7-beta-D-mannosyl-diacetylchitobiosyl-L-asparagine, isoform C (protein) + H2O => pmet_MA-R07291  (endoplasmic reticulum)
   Genes: Man1a or Man1a2 or Man1b1 or Man1c1

107. (No1)
   7.5075e-05 prot_P45700 [cytosol] + pmet_MA-R07291 [endoplasmic reticulum] => glucosyl-(alpha-D-mannosyl)6-beta-D-mannosyl-diacetylchitobiosyl-L-asparagine (protein) [endoplasmic reticulum] + mannose [endoplasmic reticulum]
   Genes: Man1a

108. (No2)
   7.5075e-05 prot_P39098 [cytosol] + pmet_MA-R07291 [endoplasmic reticulum] => glucosyl-(alpha-D-mannosyl)6-beta-D-mannosyl-diacetylchitobiosyl-L-asparagine (protein) [endoplasmic reticulum] + mannose [endoplasmic reticulum]
   Genes: Man1a2

109. (No3)
   7.5075e-05 prot_A2AJ15 [cytosol] + pmet_MA-R07291 [endoplasmic reticulum] => glucosyl-(alpha-D-mannosyl)6-beta-D-mannosyl-diacetylchitobiosyl-L-asparagine (protein) [endoplasmic reticulum] + mannose [endoplasmic reticulum]
   Genes: Man1b1

110. MA-R07290
   (alpha-D-Glucosyl)-(alpha-D-mannosyl)8-beta-D-mannosyl-diacetylchitobiosyl-L-asparagine (protein) + H2O => (alpha-D-mannosyl)8-beta-D-mannosyl-diacetylchitobiosyl-L-asparagine (protein) + glucose  (endoplasmic reticulum)

111. (arm)
   (alpha-D-mannosyl)8-beta-D-mannosyl-diacetylchitobiosyl-L-asparagine (protein) + H2O => pmet_MA-R07293  (endoplasmic reticulum)
   Genes: Man1a or Man1a2 or Man1b1 or Man1c1

112. (No1)
   7.5075e-05 prot_P45700 [cytosol] + pmet_MA-R07293 [endoplasmic reticulum] => (alpha-D-mannosyl)7-beta-D-mannosyl-diacetylchitobiosyl-L-asparagine, isoform B (protein) [endoplasmic reticulum] + mannose [endoplasmic reticulum]
   Genes: Man1a

113. (No2)
   7.5075e-05 prot_P39098 [cytosol] + pmet_MA-R07293 [endoplasmic reticulum] => (alpha-D-mannosyl)7-beta-D-mannosyl-diacetylchitobiosyl-L-asparagine, isoform B (protein) [endoplasmic reticulum] + mannose [endoplasmic reticulum]
   Genes: Man1a2

114. (No3)
   7.5075e-05 prot_A2AJ15 [cytosol] + pmet_MA-R07293 [endoplasmic reticulum] => (alpha-D-mannosyl)7-beta-D-mannosyl-diacetylchitobiosyl-L-asparagine, isoform B (protein) [endoplasmic reticulum] + mannose [endoplasmic reticulum]
   Genes: Man1b1

115. (arm)
   (alpha-D-Glucosyl)-(alpha-D-mannosyl)8-beta-D-mannosyl-diacetylchitobiosyl-L-asparagine (protein) + H2O => pmet_MA-R07289  (endoplasmic reticulum)
   Genes: Man1a or Man1a2 or Man1b1 or Man1c1

116. (No1)
   pmet_MA-R07289 [endoplasmic reticulum] + 7.5075e-05 prot_P45700 [cytosol] => glucosyl-(alpha-D-mannosyl)7-beta-D-mannosyl-diacetylchitobiosyl-L-asparagine, isoform B (protein) [endoplasmic reticulum] + mannose [endoplasmic reticulum]
   Genes: Man1a

117. MA-R07292
   glucosyl-(alpha-D-mannosyl)7-beta-D-mannosyl-diacetylchitobiosyl-L-asparagine, isoform B (protein) + H2O => glucosyl-(alpha-D-mannosyl)6-beta-D-mannosyl-diacetylchitobiosyl-L-asparagine (protein) + mannose  (endoplasmic reticulum)

118. (No2)
   pmet_MA-R07289 [endoplasmic reticulum] + 7.5075e-05 prot_P39098 [cytosol] => glucosyl-(alpha-D-mannosyl)7-beta-D-mannosyl-diacetylchitobiosyl-L-asparagine, isoform B (protein) [endoplasmic reticulum] + mannose [endoplasmic reticulum]
   Genes: Man1a2

119. (No3)
   pmet_MA-R07289 [endoplasmic reticulum] + 7.5075e-05 prot_A2AJ15 [cytosol] => glucosyl-(alpha-D-mannosyl)7-beta-D-mannosyl-diacetylchitobiosyl-L-asparagine, isoform B (protein) [endoplasmic reticulum] + mannose [endoplasmic reticulum]
   Genes: Man1b1

120. (No1)
   dolichyl-diphosphate [endoplasmic reticulum] + H2O [endoplasmic reticulum] + 1.2077e-05 prot_Q9JMF7 [cytosol] => dolichyl-phosphate [endoplasmic reticulum] + H+ [endoplasmic reticulum] + Pi [endoplasmic reticulum]
   Genes: Dolpp1

121. (No2)
   pmet_MA-R07285 [endoplasmic reticulum] + 0.00024582 prot_O54734 [cytosol] + 0.00024582 prot_P61804 [cytosol] + 0.00024582 prot_Q91YQ5 [cytosol] + 0.00024582 prot_Q9DBG6 [cytosol] + 0.00024582 prot_Q3TDQ1 [cytosol] + 0.00024582 prot_Q8BTV1 [cytosol] => (alpha-D-Glucosyl)3-(alpha-D-mannosyl)8-beta-D-mannosyl-diacetylchitobiosyl-L-asparagine (protein) [endoplasmic reticulum] + dolichyl-diphosphate [endoplasmic reticulum] + H+ [endoplasmic reticulum]
   Genes: Dad1 and Ddost and Rpn1 and Rpn2 and Stt3b and Tusc3

122. (No2)
   0.0034722 prot_Q6P8H8 [cytosol] + pmet_MA-R07281 [endoplasmic reticulum] => (Glc)3 (GlcNAc)2 (Man)9 (PP-Dol)1 [endoplasmic reticulum] + dolichyl-phosphate [endoplasmic reticulum] + H+ [endoplasmic reticulum]
   Genes: Alg8

123. (No1)
   dolichyl-phosphate-D-mannose [endoplasmic reticulum] + G00006 [endoplasmic reticulum] + 1.0684e-07 prot_Q61144 [cytosol] => dolichyl-phosphate [endoplasmic reticulum] + G10595 [endoplasmic reticulum] + H+ [endoplasmic reticulum]
   Genes: Alg3

124. (arm)
   dolichyl-phosphate-D-mannose + G10595 => pmet_MA-R07275  (endoplasmic reticulum)
   Genes: Alg9 or (Dpm1 and Dpm2 and Dpm3)

125. (No1)
   pmet_MA-R07275 [endoplasmic reticulum] + 0.0034722 prot_Q8VDI9 [cytosol] => dolichyl-phosphate [endoplasmic reticulum] + G10596 [endoplasmic reticulum] + H+ [endoplasmic reticulum]
   Genes: Alg9

126. (arm)
   dolichyl-phosphate-D-mannose + G10596 => pmet_MA-R07276  (endoplasmic reticulum)
   Genes: Alg12 or Alg3

127. (No1)
   0.0034722 prot_Q8VDB2 [cytosol] + pmet_MA-R07276 [endoplasmic reticulum] => dolichyl-phosphate [endoplasmic reticulum] + G10597 [endoplasmic reticulum] + H+ [endoplasmic reticulum]
   Genes: Alg12

128. (No1)
   dolichyl-phosphate-D-mannose [endoplasmic reticulum] + G10597 [endoplasmic reticulum] + 0.0034722 prot_Q8VDI9 [cytosol] => dolichyl-phosphate [endoplasmic reticulum] + G00007 [endoplasmic reticulum] + H+ [endoplasmic reticulum]
   Genes: Alg9

129. (No2)
   1.0684e-07 prot_Q61144 [cytosol] + pmet_MA-R07276 [endoplasmic reticulum] => dolichyl-phosphate [endoplasmic reticulum] + G10597 [endoplasmic reticulum] + H+ [endoplasmic reticulum]
   Genes: Alg3

130. (No2)
   95.7854 prot_O70152 [cytosol] + 95.7854 prot_Q9D1Q4 [cytosol] + 95.7854 prot_Q9Z324 [cytosol] + pmet_MA-R07275 [endoplasmic reticulum] => dolichyl-phosphate [endoplasmic reticulum] + G10596 [endoplasmic reticulum] + H+ [endoplasmic reticulum]
   Genes: Dpm1 and Dpm2 and Dpm3

131. (arm)
   (alpha-D-mannosyl)8-beta-D-mannosyl-diacetylchitobiosyl-L-asparagine (protein) + H2O => pmet_MA-R07308  (Golgi apparatus)
   Genes: Man1a or Man1a2 or Man1b1 or Man1c1

132. (No1)
   7.5075e-05 prot_P45700 [cytosol] + pmet_MA-R07308 [Golgi apparatus] => (alpha-D-mannosyl)7-beta-D-mannosyl-diacetylchitobiosyl-L-asparagine, isoform A (protein) [Golgi apparatus] + mannose [Golgi apparatus]
   Genes: Man1a

133. (No2)
   7.5075e-05 prot_P39098 [cytosol] + pmet_MA-R07308 [Golgi apparatus] => (alpha-D-mannosyl)7-beta-D-mannosyl-diacetylchitobiosyl-L-asparagine, isoform A (protein) [Golgi apparatus] + mannose [Golgi apparatus]
   Genes: Man1a2

134. (No3)
   7.5075e-05 prot_A2AJ15 [cytosol] + pmet_MA-R07308 [Golgi apparatus] => (alpha-D-mannosyl)7-beta-D-mannosyl-diacetylchitobiosyl-L-asparagine, isoform A (protein) [Golgi apparatus] + mannose [Golgi apparatus]
   Genes: Man1b1

135. (arm)
   (alpha-D-mannosyl)8-beta-D-mannosyl-diacetylchitobiosyl-L-asparagine (protein) + H2O => pmet_MA-R07309  (Golgi apparatus)
   Genes: Man1a or Man1a2 or Man1b1 or Man1c1

136. (No1)
   7.5075e-05 prot_P45700 [cytosol] + pmet_MA-R07309 [Golgi apparatus] => (alpha-D-mannosyl)7-beta-D-mannosyl-diacetylchitobiosyl-L-asparagine, isoform C (protein) [Golgi apparatus] + mannose [Golgi apparatus]
   Genes: Man1a

137. (arm)
   (alpha-D-mannosyl)7-beta-D-mannosyl-diacetylchitobiosyl-L-asparagine, isoform C (protein) + H2O => pmet_MA-R07314  (Golgi apparatus)
   Genes: Man1a or Man1a2 or Man1b1 or Man1c1

138. (No1)
   7.5075e-05 prot_P45700 [cytosol] + pmet_MA-R07314 [Golgi apparatus] => (alpha-D-mannosyl)6-beta-D-mannosyl-diacetylchitobiosyl-L-asparagine (protein) (C) [Golgi apparatus] + mannose [Golgi apparatus]
   Genes: Man1a

139. (No2)
   7.5075e-05 prot_P39098 [cytosol] + pmet_MA-R07314 [Golgi apparatus] => (alpha-D-mannosyl)6-beta-D-mannosyl-diacetylchitobiosyl-L-asparagine (protein) (C) [Golgi apparatus] + mannose [Golgi apparatus]
   Genes: Man1a2

140. (No3)
   7.5075e-05 prot_A2AJ15 [cytosol] + pmet_MA-R07314 [Golgi apparatus] => (alpha-D-mannosyl)6-beta-D-mannosyl-diacetylchitobiosyl-L-asparagine (protein) (C) [Golgi apparatus] + mannose [Golgi apparatus]
   Genes: Man1b1

141. (No2)
   7.5075e-05 prot_P39098 [cytosol] + pmet_MA-R07309 [Golgi apparatus] => (alpha-D-mannosyl)7-beta-D-mannosyl-diacetylchitobiosyl-L-asparagine, isoform C (protein) [Golgi apparatus] + mannose [Golgi apparatus]
   Genes: Man1a2

142. (No3)
   7.5075e-05 prot_A2AJ15 [cytosol] + pmet_MA-R07309 [Golgi apparatus] => (alpha-D-mannosyl)7-beta-D-mannosyl-diacetylchitobiosyl-L-asparagine, isoform C (protein) [Golgi apparatus] + mannose [Golgi apparatus]
   Genes: Man1b1

143. (arm)
   (alpha-D-mannosyl)7-beta-D-mannosyl-diacetylchitobiosyl-L-asparagine, isoform B (protein) + H2O => pmet_MA-R07311  (Golgi apparatus)
   Genes: Man1a or Man1a2 or Man1b1 or Man1c1

144. (No1)
   7.5075e-05 prot_P45700 [cytosol] + pmet_MA-R07311 [Golgi apparatus] => (alpha-D-mannosyl)6-beta-D-mannosyl-diacetylchitobiosyl-L-asparagine (protein) (B1) [Golgi apparatus] + mannose [Golgi apparatus]
   Genes: Man1a

145. (arm)
   (alpha-D-mannosyl)6-beta-D-mannosyl-diacetylchitobiosyl-L-asparagine (protein) (B1) + H2O => pmet_MA-R07316  (Golgi apparatus)
   Genes: Man1a or Man1a2 or Man1b1 or Man1c1

146. (No1)
   7.5075e-05 prot_P45700 [cytosol] + pmet_MA-R07316 [Golgi apparatus] => (alpha-D-mannosyl)5-beta-D-mannosyl-diacetylchitobiosyl-L-asparagine (protein) (B1) [Golgi apparatus] + mannose [Golgi apparatus]
   Genes: Man1a

147. (No2)
   7.5075e-05 prot_P39098 [cytosol] + pmet_MA-R07316 [Golgi apparatus] => (alpha-D-mannosyl)5-beta-D-mannosyl-diacetylchitobiosyl-L-asparagine (protein) (B1) [Golgi apparatus] + mannose [Golgi apparatus]
   Genes: Man1a2

148. (No3)
   7.5075e-05 prot_A2AJ15 [cytosol] + pmet_MA-R07316 [Golgi apparatus] => (alpha-D-mannosyl)5-beta-D-mannosyl-diacetylchitobiosyl-L-asparagine (protein) (B1) [Golgi apparatus] + mannose [Golgi apparatus]
   Genes: Man1b1

149. (No2)
   7.5075e-05 prot_P39098 [cytosol] + pmet_MA-R07311 [Golgi apparatus] => (alpha-D-mannosyl)6-beta-D-mannosyl-diacetylchitobiosyl-L-asparagine (protein) (B1) [Golgi apparatus] + mannose [Golgi apparatus]
   Genes: Man1a2

150. (No3)
   7.5075e-05 prot_A2AJ15 [cytosol] + pmet_MA-R07311 [Golgi apparatus] => (alpha-D-mannosyl)6-beta-D-mannosyl-diacetylchitobiosyl-L-asparagine (protein) (B1) [Golgi apparatus] + mannose [Golgi apparatus]
   Genes: Man1b1

151. (arm)
   (alpha-D-mannosyl)7-beta-D-mannosyl-diacetylchitobiosyl-L-asparagine, isoform B (protein) + H2O => pmet_MA-R07312  (Golgi apparatus)
   Genes: Man1a or Man1a2 or Man1b1 or Man1c1

152. (No1)
   7.5075e-05 prot_P45700 [cytosol] + pmet_MA-R07312 [Golgi apparatus] => (alpha-D-mannosyl)6-beta-D-mannosyl-diacetylchitobiosyl-L-asparagine (protein) (B2) [Golgi apparatus] + mannose [Golgi apparatus]
   Genes: Man1a

153. (No2)
   7.5075e-05 prot_P39098 [cytosol] + pmet_MA-R07312 [Golgi apparatus] => (alpha-D-mannosyl)6-beta-D-mannosyl-diacetylchitobiosyl-L-asparagine (protein) (B2) [Golgi apparatus] + mannose [Golgi apparatus]
   Genes: Man1a2

154. (No3)
   7.5075e-05 prot_A2AJ15 [cytosol] + pmet_MA-R07312 [Golgi apparatus] => (alpha-D-mannosyl)6-beta-D-mannosyl-diacetylchitobiosyl-L-asparagine (protein) (B2) [Golgi apparatus] + mannose [Golgi apparatus]
   Genes: Man1b1

155. (arm)
   H2O + PA6 => pmet_MA-R07580  (extracellular)
   Genes: Fuca1 or Fuca2

156. (No1)
   pmet_MA-R07580 [extracellular] + 1.6244e-05 prot_Q99LJ1 [cytosol] => 6-deoxy-L-galactose [extracellular] + de-Fuc form of PA6 [extracellular]
   Genes: Fuca1

157. (No2)
   pmet_MA-R07580 [extracellular] + 1.6244e-05 prot_Q99KR8 [cytosol] => 6-deoxy-L-galactose [extracellular] + de-Fuc form of PA6 [extracellular]
   Genes: Fuca2

158. (arm)
   H2O + PA6 => pmet_MA-R07582  (lysosome)
   Genes: Fuca1 or Fuca2

159. (No1)
   1.6244e-05 prot_Q99LJ1 [cytosol] + pmet_MA-R07582 [lysosome] => 6-deoxy-L-galactose [lysosome] + de-Fuc form of PA6 [lysosome]
   Genes: Fuca1

160. (No1)
   de-Fuc form of PA6 [lysosome] + H2O [lysosome] + 2.0653e-06 prot_Q64191 [cytosol] => L-asparagine [lysosome] + de-Fuc form of PA6 (wo peptide linkage) [lysosome]
   Genes: Aga

161. (No1)
   de-Fuc form of PA6 (wo peptide linkage) [lysosome] + H2O [lysosome] + 1.3889e-06 prot_Q8BX80 [cytosol] => de-Fuc, GlcNAc removed PA6 (wo peptide linkage) [lysosome] + N-acetylglucosamine [lysosome]
   Genes: Engase

162. (arm)
   de-Fuc, GlcNAc removed PA6 (wo peptide linkage) + 2 H2O => pmet_MA-R07576  (lysosome)
   Genes: Ctsa or Glb1 or Neu1 or Neu2 or Neu3 or Neu4

163. (No1)
   pmet_MA-R07576 [lysosome] + 1.5632e-07 prot_P16675 [cytosol] => l2n2m2mn [lysosome] + 2 N-acetylneuraminate [lysosome]
   Genes: Ctsa

164. (No1)
   2 H2O [lysosome] + l2n2m2mn [lysosome] + 1.5632e-07 prot_P23780 [cytosol] + 1.5632e-07 prot_P16675 [cytosol] + 1.5632e-07 prot_O35657 [cytosol] + 1.5632e-07 prot_Q571E4 [cytosol] => 2 galactose [lysosome] + n2m2mn [lysosome]
   Genes: Ctsa and Galns and Glb1 and Neu1

165. (arm)
   2 H2O + n2m2mn => pmet_MA-R07578  (lysosome)
   Genes: Hexa or Hexb or Hexdc

166. (No1)
   0.00010443 prot_P29416 [cytosol] + pmet_MA-R07578 [lysosome] => (alpha-D-mannosyl)2-beta-D-mannosyl-N-acetylglucosamine [lysosome] + 2 N-acetylglucosamine [lysosome]
   Genes: Hexa

167. (arm)
   (alpha-D-mannosyl)2-beta-D-mannosyl-N-acetylglucosamine + 2 H2O => pmet_MA-R07428  (lysosome)
   Genes: Man2b1 or Man2b2 or Man2c1

168. (No1)
   pmet_MA-R07428 [lysosome] + 1.3889e-06 prot_O09159 [cytosol] => beta-1,4-mannose-N-acetylglucosamine [lysosome] + 2 mannose [lysosome]
   Genes: Man2b1

169. (No1)
   beta-1,4-mannose-N-acetylglucosamine [lysosome] + H2O [lysosome] + 1.3889e-06 prot_Q8K2I4 [cytosol] => mannose [lysosome] + N-acetylglucosamine [lysosome]
   Genes: Manba

170. (No2)
   pmet_MA-R07428 [lysosome] + 1.3889e-06 prot_O54782 [cytosol] => beta-1,4-mannose-N-acetylglucosamine [lysosome] + 2 mannose [lysosome]
   Genes: Man2b2

171. (No3)
   pmet_MA-R07428 [lysosome] + 1.3889e-06 prot_Q91W89 [cytosol] => beta-1,4-mannose-N-acetylglucosamine [lysosome] + 2 mannose [lysosome]
   Genes: Man2c1

172. (No2)
   0.00010443 prot_P20060 [cytosol] + pmet_MA-R07578 [lysosome] => (alpha-D-mannosyl)2-beta-D-mannosyl-N-acetylglucosamine [lysosome] + 2 N-acetylglucosamine [lysosome]
   Genes: Hexb

173. (No3)
   0.00010443 prot_Q3U4H6 [cytosol] + pmet_MA-R07578 [lysosome] => (alpha-D-mannosyl)2-beta-D-mannosyl-N-acetylglucosamine [lysosome] + 2 N-acetylglucosamine [lysosome]
   Genes: Hexdc

174. (No2)
   0.027778 prot_P23780 [cytosol] + pmet_MA-R07576 [lysosome] => l2n2m2mn [lysosome] + 2 N-acetylneuraminate [lysosome]
   Genes: Glb1

175. (No3)
   pmet_MA-R07576 [lysosome] + 1.2077e-05 prot_O35657 [cytosol] => l2n2m2mn [lysosome] + 2 N-acetylneuraminate [lysosome]
   Genes: Neu1

176. (No4)
   pmet_MA-R07576 [lysosome] + 1.2077e-05 prot_Q9JMH3 [cytosol] => l2n2m2mn [lysosome] + 2 N-acetylneuraminate [lysosome]
   Genes: Neu2

177. (No5)
   pmet_MA-R07576 [lysosome] + 1.2077e-05 prot_Q9JMH7 [cytosol] => l2n2m2mn [lysosome] + 2 N-acetylneuraminate [lysosome]
   Genes: Neu3

178. (No6)
   pmet_MA-R07576 [lysosome] + 1.2077e-05 prot_Q8BZL1 [cytosol] => l2n2m2mn [lysosome] + 2 N-acetylneuraminate [lysosome]
   Genes: Neu4

179. (No2)
   1.6244e-05 prot_Q99KR8 [cytosol] + pmet_MA-R07582 [lysosome] => 6-deoxy-L-galactose [lysosome] + de-Fuc form of PA6 [lysosome]
   Genes: Fuca2

180. (No1)
   H2O [lysosome] + n2m2nmasn [lysosome] + 2.0653e-06 prot_Q64191 [cytosol] => L-asparagine [lysosome] + n2m2nm [lysosome]
   Genes: Aga

181. (No1)
   H2O [lysosome] + n2m2nm [lysosome] + 1.3889e-06 prot_Q8BX80 [cytosol] => n2m2nmn [lysosome] + N-acetylglucosamine [lysosome]
   Genes: Engase

182. (arm)
   3 H2O + n2m2nmn => pmet_MA-R07587  (lysosome)
   Genes: Hexa or Hexb or Hexdc

183. (No1)
   0.00010443 prot_P29416 [cytosol] + pmet_MA-R07587 [lysosome] => (alpha-D-mannosyl)2-beta-D-mannosyl-N-acetylglucosamine [lysosome] + 3 N-acetylglucosamine [lysosome]
   Genes: Hexa

184. (No2)
   0.00010443 prot_P20060 [cytosol] + pmet_MA-R07587 [lysosome] => (alpha-D-mannosyl)2-beta-D-mannosyl-N-acetylglucosamine [lysosome] + 3 N-acetylglucosamine [lysosome]
   Genes: Hexb

185. (No3)
   0.00010443 prot_Q3U4H6 [cytosol] + pmet_MA-R07587 [lysosome] => (alpha-D-mannosyl)2-beta-D-mannosyl-N-acetylglucosamine [lysosome] + 3 N-acetylglucosamine [lysosome]
   Genes: Hexdc

186. Alpha-Mannosidase (No1)
   2 H2O + (alpha-D-mannosyl)2-beta-D-mannosyl-N-acetylglucosamine + 1.3889e-06 prot_Q91W89 => 2 mannose + beta-1,4-mannose-N-acetylglucosamine  (cytosol)
   Genes: Man2c1

187. Endo-Beta-N-Acetylglucosaminidase (No1)
   H2O + de-Fuc form of PA6 (wo peptide linkage) + 1.3889e-06 prot_Q8BX80 => N-acetylglucosamine + de-Fuc, GlcNAc removed PA6 (wo peptide linkage)  (cytosol)
   Genes: Engase

188. Sialidase (arm)
   2 H2O + de-Fuc, GlcNAc removed PA6 (wo peptide linkage) => pmet_MA-R01713  (cytosol)
   Genes: Neu2 or Neu4

189. Sialidase (No1)
   1.2077e-05 prot_Q9JMH3 + pmet_MA-R01713 => 2 N-acetylneuraminate + l2n2m2mn  (cytosol)
   Genes: Neu2

190. Sialidase (No2)
   1.2077e-05 prot_Q8BZL1 + pmet_MA-R01713 => 2 N-acetylneuraminate + l2n2m2mn  (cytosol)
   Genes: Neu4

191. Endo-Beta-N-Acetylglucosaminidase (No1)
   H2O + n2m2nm + 1.3889e-06 prot_Q8BX80 => N-acetylglucosamine + n2m2nmn  (cytosol)
   Genes: Engase

192. MA-R07258
   dehydrodolichol-diphosphate + H2O => dehydrodolichol-phosphate + H+ + Pi  (cytosol)

193. MA-R07259
   dehydrodolichol-phosphate + H2O => dehydrodolichol + Pi  (cytosol)

194. MA-R07260
   dehydrodolichol + H+ + NADPH => dolichol + NADP+  (cytosol)

195. Farnesyltranstransferase (Trans, Trans, Cis-Geranylgeranyl Diphosphate-Generating), EC 6.3.2.17
   farnesyl-PP + isopentenyl-pPP => PPi + trans,trans,cis-geranyl-geranyl-pp  (cytosol)

196. (arm)
   PPi + trans,trans,cis-geranyl-geranyl-pp => pmet_MA-R01532  (cytosol)
   Genes: Fdps or Ggps1

197. (No1)
   pmet_MA-R01532 + 1.2151e-07 prot_Q920E5 => dimethylallyl-PP + farnesyl-PP  (cytosol)
   Genes: Fdps

198. (reversible) (arm)
   dimethylallyl-PP + farnesyl-PP => pmet_MA-R01532_REV  (cytosol)
   Genes: Fdps or Ggps1

199. (reversible) (No1)
   1.2151e-07 prot_Q920E5 + pmet_MA-R01532_REV => PPi + trans,trans,cis-geranyl-geranyl-pp  (cytosol)
   Genes: Fdps

200. (No1)
   16 isopentenyl-pPP + trans,trans,cis-geranyl-geranyl-pp + 1.2151e-07 prot_Q99KU1 => dehydrodolichol-diphosphate + 16 PPi  (cytosol)
   Genes: Dhdds

201. (reversible) (No2)
   0.0013617 prot_Q9WTN0 + pmet_MA-R01532_REV => PPi + trans,trans,cis-geranyl-geranyl-pp  (cytosol)
   Genes: Ggps1

202. (No2)
   pmet_MA-R01532 + 0.0013617 prot_Q9WTN0 => dimethylallyl-PP + farnesyl-PP  (cytosol)
   Genes: Ggps1